AGORA2 Bacteroides dorei CL02T12C06: Taurine and hypotaurine metabolism
Organism: Bacteroides dorei CL02T12C06
3 reactions and 3 genes.

reaction | equation | compartment | EC | gene rule | PMID
3-Sulfoalanine Carboxy-Lyase | L-cysteate(1-) + H+ → CO2 + Taurine | cytosol | 4.1.1.15, 4.1.1.29 | speA [WP_005838815.1] | -
Taurine:2-oxoglutarate aminotransferase | 2-Oxoglutarate + Taurine ⇌ L-glutamate + Sulfoacetaldehyde | cytosol | - | rfbH [WP_007835542.1] | -
L-arginine:taurine amidinotransferase | L-arginine + Taurine ⇌ Ornithine + Taurocyamine | cytosol | - | HMPREF1064_RS08745 | -